One subsystem of 272831.7 (emmamglass/PATHGENN), a genome-scale metabolic model of Neisseria meningitidis FAM18: 5 reactions and 2 genes.
The model file names no subsystems; reactions are grouped by the subsystem or pathway that their identifiers have in BiGG, VMH, KEGG or MetaCyc, so a group may be only a fragment of its pathway.
The model names genes by KEGG entries, such as nme:NMB1474. These are probably homologs, not this organism's own genes.

1. 2-Hydroxy-5-Methyl-Cis,Cis-Muconate 2-Oxo-5-Methyl-Cis-Muconate Isomerase, EC 5.3.2.-
   2-Hydroxy-5-methyl-cis,cis-muconate <=> 2-Oxo-5-methyl-cis-muconate  (cytosol)
   Genes: nme:NMB1474

2. rxn03603, EC 1.14.12.-
   Toluate + NADPH + O2 + H+ => 4-Methylcyclohexa-3,5-diene-1,2-cis-diol-1-carboxylic acid + NADP  (cytosol)
   Genes: bcen:DM39_5093

3. rxn03728, EC 1.14.12.-
   o-Toluate + NADH + O2 + H+ => 1,2-Dihydroxy-6-methylcyclohexa-3,5-dienecarboxylate + NAD  (cytosol)
   Genes: bcen:DM39_5093

4. benzoate 1,2-dioxygenase, EC 1.14.12.-
   NADH + O2 + H+ + Toluate => 4-Methylcyclohexa-3,5-diene-1,2-cis-diol-1-carboxylic acid + NAD  (cytosol)
   Genes: bcen:DM39_5093

5. benzoate 1,2-dioxygenase, EC 1.14.12.-
   m-toluate + NADH + O2 + H+ => 1,2-Dihydroxy-3-methylcyclohexa-3,5-dienecarboxylate + NAD  (cytosol)
   Genes: bcen:DM39_5093

Subsystem: Xylene degradation